Synthesis and degradation of ketone bodies in Streptococcus agalactiae serotype Ia (strain GD201008-001)
Subsystem of Path2Models BMID000000142526, a genome-scale metabolic model of Streptococcus agalactiae serotype Ia (strain GD201008-001). It holds 2 reactions and 2 genes.
The model assigns no subsystems; reactions are grouped by the KEGG pathway of their KEGG reaction, so a group may be only a fragment of its pathway. Arrows are two-way because the pipeline did not curate directions.

- H(+) + CoA + (3S)-3-hydroxy-3-methylglutaryl-CoA(5-) ⇌ acetoacetyl-CoA(4-) + H2O + acetyl-CoA(4-) in the intracellular. acetyl-CoA:acetoacetyl-CoA C-acetyltransferase (thioester-hydrolysing, carboxymethyl-forming) (EC 2.3.3.10, 4.1.3.5), encoded by A964_1230.
- CoA + acetoacetyl-CoA(4-) ⇌ 2 acetyl-CoA(4-) in the intracellular. Acetyl-CoA:acetyl-CoA C-acetyltransferase (EC 2.3.1.16, 2.3.1.9), encoded by A964_0496.